Riboflavin metabolism in Pseudomonas aeruginosa
Subsystem of Pseudomonas_aeruginosa_W36662_SEED_model (liaochen1988/Source_code_for_Pseudomonas_Metabolomics_Paper), a genome-scale metabolic model of Pseudomonas aeruginosa. It holds 9 reactions and 10 genes.
The model file names no subsystems; reactions are grouped by the subsystem or pathway that their identifiers have in BiGG, VMH, KEGG or MetaCyc, so a group may be only a fragment of its pathway.

1. D ribulose 5 phosphate formate lyase L 3 4 dihydroxybutan 2 one 4 phosphate forming, EC 4.1.99.12
   D-Ribulose5-phosphate -> Formate + H+ + 3-4-dihydroxy-2-butanone4-phosphate  (cytosol_0)
   Genes: fig|287.6637.peg.1062 and (fig|287.6637.peg.1069 or fig|287.6637.peg.1062)

2. 5 amino 6 D ribitylaminouracil butanedionetransferase, EC 2.5.1.78
   4--1-D-Ribitylamino-5-aminouracil + 3-4-dihydroxy-2-butanone4-phosphate <-> 2 H2O + Phosphate + H+ + 6-7-Dimethyl-8--1-D-ribityllumazine  (cytosol_0)
   Genes: fig|287.6637.peg.1063

3. 6 7 Dimethyl 8 1 D ribityllumazine 6 7 dimethyl 8 1 D ribityllumazine 2 3 butanediyltransferase, EC 2.5.1.9
   H+ + 2 6-7-Dimethyl-8--1-D-ribityllumazine -> Riboflavin + 4--1-D-Ribitylamino-5-aminouracil  (cytosol_0)
   Genes: fig|287.6637.peg.1061

4. ATP:riboflavin 5'-phosphotransferase, EC 2.7.1.26
   ATP + Riboflavin <-> ADP + FMN + H+  (cytosol_0)
   Genes: fig|287.6637.peg.5308 and fig|287.6637.peg.5308

5. ATP:FMN adenylyltransferase, EC 2.7.7.2
   ATP + FMN -> PPi + FAD  (cytosol_0)
   Genes: fig|287.6637.peg.5308 and fig|287.6637.peg.5308

6. GTP 7 8 8 9 dihydrolase diphosphate forming, EC 3.5.4.25
   3 H2O + GTP -> PPi + Formate + 3 H+ + 2,5-Diamino-6-(5'-phosphoribosylamino)-4-pyrimidineone  (cytosol_0)
   Genes: fig|287.6637.peg.1062 or fig|287.6637.peg.1069

7. 2 5 Diamino 6 hydroxy 4 5 phosphoribosylamino pyrimidine 2 aminohydrolase, EC 3.5.4.26
   H2O + H+ + 2,5-Diamino-6-(5'-phosphoribosylamino)-4-pyrimidineone -> NH3 + 5-Amino-6--5-phosphoribosylaminouracil  (cytosol_0)
   Genes: (fig|287.6637.peg.1060 and fig|287.6637.peg.1060) or (fig|287.6637.peg.202 or fig|287.6637.peg.2053 or fig|287.6637.peg.3117 or fig|287.6637.peg.210)

8. 5-amino-6-(5-phosphoribitylamino)uracil:NADP+ 1'-oxidoreductase, EC 1.1.1.193
   NADP + 5-Amino-6--5-phosphoribitylaminouracil <-> NADPH + H+ + 5-Amino-6--5-phosphoribosylaminouracil  (cytosol_0)
   Genes: fig|287.6637.peg.1060 or fig|287.6637.peg.1060

9. pyrimidine phosphatase, EC 3.1.3.-, 3.1.3.104
   5-Amino-6--5-phosphoribitylaminouracil + H2O -> 4--1-D-Ribitylamino-5-aminouracil + Phosphate  (cytosol_0)
   Genes: unknown gene